Glycolate and Glyoxylate Degradation (SMP0412698)

Organism: Escherichia coli IAI1
Category: Metabolite Pathway / Metabolic
Propagated by homology from SMP0000847

Description
Glycolic acid is introduced into the cytoplasm through either a glycolate / lactate:H+ symporter or a acetate / glycolate transporter. Once inside, glycolic acid reacts with an oxidized electron-transfer flavoprotein through a glycolate oxidase resulting in a reduced acceptor and glyoxylic acid. Glyoxylic acid can also be obtained from the introduction of glyoxylic acid. It can also be obtained from the metabolism of (S)-allantoin. S-allantoin is introduced into the cytoplasm through a purine and pyrimidine transporter(allantoin specific). Once inside, the compound reacts with water through a allantoinase resulting in hydrogen ion and allantoic acid. Allantoic acid then reacts with water and hydrogen ion through a allantoate amidohydrolase resulting in a carbon dioxide, ammonium and S-ureidoglycine. The latter compound reacts with water through a S-ureidoglycine aminohydrolase resulting in ammonium and S-ureidoglycolic acid which in turn reacts with a Ureidoglycolate lyase resulting in urea and glyoxylic acid. Glyoxylic acid can either be metabolized into L-malic acid by a reaction with acetyl-CoA and Water through a malate synthase G which also releases hydrogen ion and Coenzyme A. L-malic acid is then incorporated into the TCA cycle. Glyoxylic acid can also be metabolized by glyoxylate carboligase, releasing a carbon dioxide and tartronate semialdehyde. The latter compound is then reduced by an NADH driven tartronate semialdehyde reductase 2 resulting in glyceric acid. Glyceric acid is phosphorylated by a glycerate kinase 2 resulting in a 3-phosphoglyceric acid. This compound is then integrated into various other pathways: cysteine biosynthesis, serine biosynthesis and glycolysis and pyruvate dehydrogenase.

References
PMID 10601204, PMID 9278503, PMID 16738553, PMID 1705543, PMID 7925370, PMID 8606183, PMID 16397293